# Cardiolipin Biosynthesis CL(10:0/17:0/i-20:0/i-24:0) (SMP0178573, PW180265)

Organism: Homo sapiens
Category: Metabolite Pathway / Metabolic

## Summary
Cardiolipin (CL) is an important component of the inner mitochondrial membrane where it constitutes about 20% of the total lipid composition. It is essential for the optimal function of numerous enzymes that are involved in mitochondrial energy metabolism (Wikipedia). Cardiolipin biosynthesis occurs mainly in the mitochondria, but there also exists an alternative synthesis route for CDP-diacylglycerol that takes place in the endoplasmic reticulum. This second route may supplement this pathway. All membrane-localized enzymes are coloured dark green in the image. First, dihydroxyacetone phosphate (or glycerone phosphate) from glycolysis is used by the cytosolic enzyme glycerol-3-phosphate dehydrogenase [NAD(+)] to synthesize sn-glycerol 3-phosphate. Second, the mitochondrial outer membrane enzyme glycerol-3-phosphate acyltransferase esterifies an acyl-group to the sn-1 position of sn-glycerol 3-phosphate to form 1-acyl-sn-glycerol 3-phosphate (lysophosphatidic acid or LPA). Third, the enzyme 1-acyl-sn-glycerol-3-phosphate acyltransferase converts LPA into phosphatidic acid (PA or 1,2-diacyl-sn-glycerol 3-phosphate) by esterifying an acyl-group to the sn-2 position of the glycerol backbone. PA is then transferred to the inner mitochondrial membrane to continue cardiolipin synthesis. Fourth, magnesium-dependent phosphatidate cytidylyltransferase catalyzes the conversion of PA into CDP-diacylglycerol. Fifth, CDP-diacylglycerol--glycerol-3-phosphate 3-phosphatidyltransferase synthesizes phosphatidylglycerophosphate (PGP). Sixth, phosphatidylglycerophosphatase and protein-tyrosine phosphatase dephosphorylates PGP to form phosphatidylglycerol (PG). Last, cardiolipin synthase catalyzes the synthesis of cardiolipin by transferring a phosphatidyl group from a second CDP-diacylglycerol to PG. It requires a divalent metal cation cofactor.

## Reactions among these elements
1. Dihydroxyacetone phosphate + NADH => Glycerol 3-phosphate + NAD; enzyme: Glycerol-3-phosphate dehydrogenase [NAD(+)], cytoplasmic (GPD1)
2. Decanoyl-CoA + Glycerol 3-phosphate => Coenzyme A + LysoPA(10:0/0:0); enzyme: Glycerol-3-phosphate acyltransferase (GPAM), glycerol-3-phosphate acyltransferase
3. LysoPA(10:0/0:0) + Heptadecanoyl-CoA => Coenzyme A + PA(10:0/17:0); enzyme: 1-Acyl-sn-glycerol-3-phosphate acyltransferase epsilon

## Proteins
Glycerol-3-phosphate dehydrogenase [NAD(+)], cytoplasmic (GPD1, P21695); 1-Acyl-sn-glycerol-3-phosphate acyltransferase epsilon (AGPAT5, Q9NUQ2); Phosphatidate cytidylyltransferase 2 (CDS2, O95674); CDP-diacylglycerol--glycerol-3-phosphate 3-phosphatidyltransferase, mitochondrial (PGS1, Q32NB8); Phosphatidylglycerophosphatase and protein-tyrosine phosphatase 1 (PTPMT1, Q8WUK0); Cardiolipin synthase (CRLS1, Q9UJA2); Glycerol-3-phosphate acyltransferase

## Genes in the diagram
GPAM

## Metabolites
CDP-DG(i-20:0/i-24:0); Coenzyme A; Cytidine monophosphate; Cytidine triphosphate; Decanoyl-CoA; Dihydroxyacetone phosphate; Glycerol 3-phosphate; Heptadecanoyl-CoA; Hydrogen Ion; LysoPA(10:0/0:0); NAD; NADH; PA(10:0/17:0); PG(16:0/16:0); Phosphate; Pyrophosphate; Water

## References
PMID 16678169, PMID 21173190, PMID 22409430, PMID 16460752, PMID 24549054, PMID 7772607, PMID 14702039, PMID 17974005